Cardiolipin Biosynthesis CL(i-13:0/i-22:0/a-13:0/i-12:0)[rac] (SMP0535508)

Organism: Mus musculus
Category: Metabolite Pathway / Metabolic

Description:
Cardiolipin (CL) is an important component of the inner mitochondrial membrane where it constitutes about 20% of the total lipid composition. It is essential for the optimal function of numerous enzymes that are involved in mitochondrial energy metabolism (Wikipedia). Cardiolipin biosynthesis occurs mainly in the mitochondria, but there also exists an alternative synthesis route for CDP-diacylglycerol that takes place in the endoplasmic reticulum. This second route may supplement this pathway. All membrane-localized enzymes are coloured dark green in the image. First, dihydroxyacetone phosphate (or glycerone phosphate) from glycolysis is used by the cytosolic enzyme glycerol-3-phosphate dehydrogenase [NAD(+)] to synthesize sn-glycerol 3-phosphate. Second, the mitochondrial outer membrane enzyme glycerol-3-phosphate acyltransferase esterifies an acyl-group to the sn-1 position of sn-glycerol 3-phosphate to form 1-acyl-sn-glycerol 3-phosphate (lysophosphatidic acid or LPA). Third, the enzyme 1-acyl-sn-glycerol-3-phosphate acyltransferase converts LPA into phosphatidic acid (PA or 1,2-diacyl-sn-glycerol 3-phosphate) by esterifying an acyl-group to the sn-2 position of the glycerol backbone. PA is then transferred to the inner mitochondrial membrane to continue cardiolipin synthesis. Fourth, magnesium-dependent phosphatidate cytidylyltransferase catalyzes the conversion of PA into CDP-diacylglycerol. Fifth, CDP-diacylglycerol--glycerol-3-phosphate 3-phosphatidyltransferase synthesizes phosphatidylglycerophosphate (PGP). Sixth, phosphatidylglycerophosphatase and protein-tyrosine phosphatase dephosphorylates PGP to form phosphatidylglycerol (PG). Last, cardiolipin synthase catalyzes the synthesis of cardiolipin by transferring a phosphatidyl group from a second CDP-diacylglycerol to PG. It requires a divalent metal cation cofactor.

Reactions among these elements:
1. Dihydroxyacetone phosphate + NADH => Glycerol 3-phosphate + NAD; catalyst: Glycerol-3-phosphate dehydrogenase [NAD(+)], cytoplasmic (Gpd1)
2. Isotridecanoyl-CoA + Glycerol 3-phosphate => Coenzyme A + LysoPA(i-13:0/0:0); catalyst: Glycerol-3-phosphate acyltransferase
3. LysoPA(i-13:0/0:0) + Isodocosanoyl-CoA => PA(i-13:0/i-22:0) + Coenzyme A; catalyst: 1-Acyl-sn-glycerol-3-phosphate acyltransferase epsilon
4. Cytidine triphosphate + PA(i-13:0/i-22:0) => Pyrophosphate + CDP-DG(i-13:0/i-22:0); catalyst: Phosphatidate cytidylyltransferase 2
5. CDP-DG(i-13:0/i-22:0) + Glycerol 3-phosphate => PGP(i-13:0/i-22:0) + Cytidine monophosphate; catalyst: CDP-diacylglycerol--glycerol-3-phosphate 3-phosphatidyltransferase, mitochondrial

Proteins:
Glycerol-3-phosphate dehydrogenase [NAD(+)], cytoplasmic (Gpd1, P13707); Glycerol-3-phosphate dehydrogenase [NAD(+)], cytoplasmic (Gpd1, Q5DTS5); 1-Acyl-sn-glycerol-3-phosphate acyltransferase epsilon (Agpat5, Q9D1E8); 1-acyl-sn-glycerol-3-phosphate acyltransferase epsilon (Agpat5, Q8CGN6); Phosphatidate cytidylyltransferase 2 (Cds2, Q99L43); Phosphatidate cytidylyltransferase 2 (Cds2, Q6NSU1); CDP-diacylglycerol--glycerol-3-phosphate 3-phosphatidyltransferase, mitochondrial (Pgs1, Q8BHF7); CDP-diacylglycerol--glycerol-3-phosphate 3-phosphatidyltransferase, mitochondrial (Pgs1, Q8R4R7); Phosphatidylglycerophosphatase and protein-tyrosine phosphatase 1 (Ptpmt1, Q66GT5); Phosphatidylglycerophosphatase and protein-tyrosine phosphatase 1 (Ptpmt1, Q9D622); Glycerol-3-phosphate acyltransferase; Cardiolipin synthase

Genes in the diagram:
Gpam, Crls1

Metabolites:
CDP-DG(a-13:0/i-12:0); CDP-DG(i-13:0/i-22:0); Coenzyme A; Cytidine monophosphate; Cytidine triphosphate; Dihydroxyacetone phosphate; Glycerol 3-phosphate; Hydrogen Ion; Isodocosanoyl-CoA; Isotridecanoyl-CoA; LysoPA(i-13:0/0:0); NAD; NADH; PA(i-13:0/i-22:0); PG(16:0/16:0); PGP(i-13:0/i-22:0); Phosphate; Pyrophosphate; Water

References:
PMID 3027100, PMID 3755721, PMID 3015943, PMID 1721057, PMID 16682971, PMID 16141072